One subsystem of Model Exported from COBRA Toolbox (emilpaulitz/PCM), a genome-scale metabolic model of an organism or community that the file does not name: 5926 reactions and 125 genes (part 171 of 223).

reaction | equation | compartment | EC | gene rule | PMID
photosystem II | 2 H2O, water [chloroplast] + 4 H+, proton [chloroplast] + 4 Photon [chloroplast] + 2 Plastoquinone-9 [chloroplast] + 0.00847227 prot_G00024 [chloroplast] + 0.00585607 prot_G00137 [chloroplast] + 0.00852701 prot_G00232 [chloroplast] + 0.0043989 prot_G00284 [chloroplast] + 0.00411388 prot_G00503 [chloroplast] + 0.00354605 prot_G00579 [chloroplast] + 0.0105973 prot_G00800 [chloroplast] + 0.00334461 prot_G00816 [chloroplast] + 0.00747528 prot_G01199 [chloroplast] + 0.0033811 prot_G01568 [chloroplast] + 0.0118793 prot_G01589 [chloroplast] + 0.0266649 prot_G01696 [chloroplast] + 0.0167511 prot_G01767 [chloroplast] + 0.0144323 prot_P56761 [chloroplast] + 0.00342562 prot_P56779 [chloroplast] + 0.00150243 prot_P56781 [chloroplast] + 0.0025454 prot_P56782 [chloroplast] + 0.00239724 prot_P56790 [chloroplast] + 0.00163125 prot_P60129 [chloroplast] + 0.00139477 prot_P61839 [chloroplast] + 0.00161446 prot_P62095 [chloroplast] + 0.00152104 prot_P62100 [chloroplast] + 0.00138054 prot_P62109 [chloroplast] + 0.00172321 prot_P62113 [chloroplast] => O2, oxygen [chloroplast] + 4 H+, proton [thylakoidLumen] + 2 Plastoquinol-9 [chloroplast] | several | 1.10.3.9 | ATTanz_1_CG10300 and ATTanz_1_CG10590 and ATTanz_1_CG10940 and ATTanz_1_CG11350 and ATTanz_1_1G15490 and ATTanz_1_1G42390 and ATTanz_1_1G59910 and ATTanz_1_1G70640 and ATTanz_1_2G14190 and ATTanz_1_2G29960 and ATTanz_1_3G30260 and ATTanz_1_3G46540 and ATTanz_1_4G14150 and AtCg00070 and AtCg00080 and AtCg00220 and AtCg00270 and AtCg00300 and AtCg00550 and AtCg00560 and AtCg00570 and AtCg00580 and AtCg00690 and AtCg00700 | -
photosystem II | 2 H2O, water [chloroplast] + 4 H+, proton [chloroplast] + 4 Photon [chloroplast] + 2 Plastoquinone-9 [chloroplast] + 0.00847227 prot_G00024 [chloroplast] + 0.00585607 prot_G00137 [chloroplast] + 0.00852701 prot_G00232 [chloroplast] + 0.0043989 prot_G00284 [chloroplast] + 0.00411388 prot_G00503 [chloroplast] + 0.00354605 prot_G00579 [chloroplast] + 0.0105973 prot_G00800 [chloroplast] + 0.00334461 prot_G00816 [chloroplast] + 0.00747528 prot_G01199 [chloroplast] + 0.0118793 prot_G01589 [chloroplast] + 0.0170967 prot_G01639 [chloroplast] + 0.0266649 prot_G01696 [chloroplast] + 0.0033811 prot_G01765 [chloroplast] + 0.0144323 prot_P56761 [chloroplast] + 0.00342562 prot_P56779 [chloroplast] + 0.00150243 prot_P56781 [chloroplast] + 0.0025454 prot_P56782 [chloroplast] + 0.00239724 prot_P56790 [chloroplast] + 0.00163125 prot_P60129 [chloroplast] + 0.00139477 prot_P61839 [chloroplast] + 0.00161446 prot_P62095 [chloroplast] + 0.00152104 prot_P62100 [chloroplast] + 0.00138054 prot_P62109 [chloroplast] + 0.00172321 prot_P62113 [chloroplast] => O2, oxygen [chloroplast] + 4 H+, proton [thylakoidLumen] + 2 Plastoquinol-9 [chloroplast] | several | 1.10.3.9 | ATTanz_1_CG10300 and ATTanz_1_CG10590 and ATTanz_1_CG10930 and ATTanz_1_CG11360 and ATTanz_1_1G15490 and ATTanz_1_1G42390 and ATTanz_1_1G59910 and ATTanz_1_1G70640 and ATTanz_1_2G14190 and ATTanz_1_2G29960 and ATTanz_1_3G30260 and ATTanz_1_3G46540 and ATTanz_1_4G14150 and AtCg00070 and AtCg00080 and AtCg00220 and AtCg00270 and AtCg00300 and AtCg00550 and AtCg00560 and AtCg00570 and AtCg00580 and AtCg00690 and AtCg00700 | -
photosystem II | 2 H2O, water [chloroplast] + 4 H+, proton [chloroplast] + 4 Photon [chloroplast] + 2 Plastoquinone-9 [chloroplast] + 0.00847227 prot_G00024 [chloroplast] + 0.00585607 prot_G00137 [chloroplast] + 0.00852701 prot_G00232 [chloroplast] + 0.0043989 prot_G00284 [chloroplast] + 0.00411388 prot_G00503 [chloroplast] + 0.00354605 prot_G00579 [chloroplast] + 0.0105973 prot_G00800 [chloroplast] + 0.00334461 prot_G00816 [chloroplast] + 0.00747528 prot_G01199 [chloroplast] + 0.0266649 prot_G01619 [chloroplast] + 0.0033811 prot_G01636 [chloroplast] + 0.0118793 prot_G01706 [chloroplast] + 0.0170967 prot_G01731 [chloroplast] + 0.0144323 prot_P56761 [chloroplast] + 0.00342562 prot_P56779 [chloroplast] + 0.00150243 prot_P56781 [chloroplast] + 0.0025454 prot_P56782 [chloroplast] + 0.00239724 prot_P56790 [chloroplast] + 0.00163125 prot_P60129 [chloroplast] + 0.00139477 prot_P61839 [chloroplast] + 0.00161446 prot_P62095 [chloroplast] + 0.00152104 prot_P62100 [chloroplast] + 0.00138054 prot_P62109 [chloroplast] + 0.00172321 prot_P62113 [chloroplast] => O2, oxygen [chloroplast] + 4 H+, proton [thylakoidLumen] + 2 Plastoquinol-9 [chloroplast] | several | 1.10.3.9 | ATTanz_1_CG10190 and ATTanz_1_CG10500 and ATTanz_1_CG11040 and ATTanz_1_CG11450 and ATTanz_1_1G15490 and ATTanz_1_1G42390 and ATTanz_1_1G59910 and ATTanz_1_1G70640 and ATTanz_1_2G14190 and ATTanz_1_2G29960 and ATTanz_1_3G30260 and ATTanz_1_3G46540 and ATTanz_1_4G14150 and AtCg00070 and AtCg00080 and AtCg00220 and AtCg00270 and AtCg00300 and AtCg00550 and AtCg00560 and AtCg00570 and AtCg00580 and AtCg00690 and AtCg00700 | -
photosystem II | 2 H2O, water [chloroplast] + 4 H+, proton [chloroplast] + 4 Photon [chloroplast] + 2 Plastoquinone-9 [chloroplast] + 0.00847227 prot_G00024 [chloroplast] + 0.00585607 prot_G00137 [chloroplast] + 0.00852701 prot_G00232 [chloroplast] + 0.0043989 prot_G00284 [chloroplast] + 0.00411388 prot_G00503 [chloroplast] + 0.00354605 prot_G00579 [chloroplast] + 0.0105973 prot_G00800 [chloroplast] + 0.00334461 prot_G00816 [chloroplast] + 0.00747528 prot_G01199 [chloroplast] + 0.0170967 prot_G01601 [chloroplast] + 0.0266649 prot_G01619 [chloroplast] + 0.0118793 prot_G01706 [chloroplast] + 0.0033811 prot_G01722 [chloroplast] + 0.0144323 prot_P56761 [chloroplast] + 0.00342562 prot_P56779 [chloroplast] + 0.00150243 prot_P56781 [chloroplast] + 0.0025454 prot_P56782 [chloroplast] + 0.00239724 prot_P56790 [chloroplast] + 0.00163125 prot_P60129 [chloroplast] + 0.00139477 prot_P61839 [chloroplast] + 0.00161446 prot_P62095 [chloroplast] + 0.00152104 prot_P62100 [chloroplast] + 0.00138054 prot_P62109 [chloroplast] + 0.00172321 prot_P62113 [chloroplast] => O2, oxygen [chloroplast] + 4 H+, proton [thylakoidLumen] + 2 Plastoquinol-9 [chloroplast] | several | 1.10.3.9 | ATTanz_1_CG10190 and ATTanz_1_CG10500 and ATTanz_1_CG11030 and ATTanz_1_CG11460 and ATTanz_1_1G15490 and ATTanz_1_1G42390 and ATTanz_1_1G59910 and ATTanz_1_1G70640 and ATTanz_1_2G14190 and ATTanz_1_2G29960 and ATTanz_1_3G30260 and ATTanz_1_3G46540 and ATTanz_1_4G14150 and AtCg00070 and AtCg00080 and AtCg00220 and AtCg00270 and AtCg00300 and AtCg00550 and AtCg00560 and AtCg00570 and AtCg00580 and AtCg00690 and AtCg00700 | -
photosystem II | 2 H2O, water [chloroplast] + 4 H+, proton [chloroplast] + 4 Photon [chloroplast] + 2 Plastoquinone-9 [chloroplast] + 0.00847227 prot_G00024 [chloroplast] + 0.00585607 prot_G00137 [chloroplast] + 0.00852701 prot_G00232 [chloroplast] + 0.0043989 prot_G00284 [chloroplast] + 0.00411388 prot_G00503 [chloroplast] + 0.00354605 prot_G00579 [chloroplast] + 0.0105973 prot_G00800 [chloroplast] + 0.00334461 prot_G00816 [chloroplast] + 0.00747528 prot_G01199 [chloroplast] + 0.0170967 prot_G01601 [chloroplast] + 0.0033811 prot_G01684 [chloroplast] + 0.0266649 prot_G01698 [chloroplast] + 0.0118793 prot_G01726 [chloroplast] + 0.0144323 prot_P56761 [chloroplast] + 0.00342562 prot_P56779 [chloroplast] + 0.00150243 prot_P56781 [chloroplast] + 0.0025454 prot_P56782 [chloroplast] + 0.00239724 prot_P56790 [chloroplast] + 0.00163125 prot_P60129 [chloroplast] + 0.00139477 prot_P61839 [chloroplast] + 0.00161446 prot_P62095 [chloroplast] + 0.00152104 prot_P62100 [chloroplast] + 0.00138054 prot_P62109 [chloroplast] + 0.00172321 prot_P62113 [chloroplast] => O2, oxygen [chloroplast] + 4 H+, proton [thylakoidLumen] + 2 Plastoquinol-9 [chloroplast] | several | 1.10.3.9 | ATTanz_1_CG10040 and ATTanz_1_CG10540 and ATTanz_1_CG11030 and ATTanz_1_CG11570 and ATTanz_1_1G15490 and ATTanz_1_1G42390 and ATTanz_1_1G59910 and ATTanz_1_1G70640 and ATTanz_1_2G14190 and ATTanz_1_2G29960 and ATTanz_1_3G30260 and ATTanz_1_3G46540 and ATTanz_1_4G14150 and AtCg00070 and AtCg00080 and AtCg00220 and AtCg00270 and AtCg00300 and AtCg00550 and AtCg00560 and AtCg00570 and AtCg00580 and AtCg00690 and AtCg00700 | -
photosystem II | 2 H2O, water [chloroplast] + 4 H+, proton [chloroplast] + 4 Photon [chloroplast] + 2 Plastoquinone-9 [chloroplast] + 0.00847227 prot_G00024 [chloroplast] + 0.00585607 prot_G00137 [chloroplast] + 0.00852701 prot_G00232 [chloroplast] + 0.0043989 prot_G00284 [chloroplast] + 0.00411388 prot_G00503 [chloroplast] + 0.00354605 prot_G00579 [chloroplast] + 0.00334461 prot_G00816 [chloroplast] + 0.00721216 prot_G01079 [chloroplast] + 0.0106338 prot_G01365 [chloroplast] + 0.0106965 prot_G01588 [chloroplast] + 0.0266649 prot_G01619 [chloroplast] + 0.0033811 prot_G01740 [chloroplast] + 0.0167511 prot_G01767 [chloroplast] + 0.0144323 prot_P56761 [chloroplast] + 0.00342562 prot_P56779 [chloroplast] + 0.00150243 prot_P56781 [chloroplast] + 0.0025454 prot_P56782 [chloroplast] + 0.00239724 prot_P56790 [chloroplast] + 0.00163125 prot_P60129 [chloroplast] + 0.00139477 prot_P61839 [chloroplast] + 0.00161446 prot_P62095 [chloroplast] + 0.00152104 prot_P62100 [chloroplast] + 0.00138054 prot_P62109 [chloroplast] + 0.00172321 prot_P62113 [chloroplast] => O2, oxygen [chloroplast] + 4 H+, proton [thylakoidLumen] + 2 Plastoquinol-9 [chloroplast] | several | 1.10.3.9 | ATTanz_1_CG10360 and ATTanz_1_CG10500 and ATTanz_1_CG11160 and ATTanz_1_CG11350 and ATTanz_1_1G15490 and ATTanz_1_1G42390 and ATTanz_1_1G59910 and ATTanz_1_1G70640 and ATTanz_1_2G14190 and ATTanz_1_2G29960 and ATTanz_1_3G30260 and ATTanz_1_4G28350 and ATTanz_1_5G66040 and AtCg00070 and AtCg00080 and AtCg00220 and AtCg00270 and AtCg00300 and AtCg00550 and AtCg00560 and AtCg00570 and AtCg00580 and AtCg00690 and AtCg00700 | -
photosystem II | 2 H2O, water [chloroplast] + 4 H+, proton [chloroplast] + 4 Photon [chloroplast] + 2 Plastoquinone-9 [chloroplast] + 0.00847227 prot_G00024 [chloroplast] + 0.00585607 prot_G00137 [chloroplast] + 0.00852701 prot_G00232 [chloroplast] + 0.0043989 prot_G00284 [chloroplast] + 0.00411388 prot_G00503 [chloroplast] + 0.00354605 prot_G00579 [chloroplast] + 0.0105973 prot_G00800 [chloroplast] + 0.00334461 prot_G00816 [chloroplast] + 0.00747528 prot_G01199 [chloroplast] + 0.0118793 prot_G01726 [chloroplast] + 0.0033811 prot_G01765 [chloroplast] + 0.0167511 prot_G01767 [chloroplast] + 0.014829 prot_G01779 [chloroplast] + 0.0144323 prot_P56761 [chloroplast] + 0.00342562 prot_P56779 [chloroplast] + 0.00150243 prot_P56781 [chloroplast] + 0.0025454 prot_P56782 [chloroplast] + 0.00239724 prot_P56790 [chloroplast] + 0.00163125 prot_P60129 [chloroplast] + 0.00139477 prot_P61839 [chloroplast] + 0.00161446 prot_P62095 [chloroplast] + 0.00152104 prot_P62100 [chloroplast] + 0.00138054 prot_P62109 [chloroplast] + 0.00172321 prot_P62113 [chloroplast] => O2, oxygen [chloroplast] + 4 H+, proton [thylakoidLumen] + 2 Plastoquinol-9 [chloroplast] | several | 1.10.3.9 | ATTanz_1_CG10040 and ATTanz_1_CG10430 and ATTanz_1_CG11350 and ATTanz_1_CG11360 and ATTanz_1_1G15490 and ATTanz_1_1G42390 and ATTanz_1_1G59910 and ATTanz_1_1G70640 and ATTanz_1_2G14190 and ATTanz_1_2G29960 and ATTanz_1_3G30260 and ATTanz_1_3G46540 and ATTanz_1_4G14150 and AtCg00070 and AtCg00080 and AtCg00220 and AtCg00270 and AtCg00300 and AtCg00550 and AtCg00560 and AtCg00570 and AtCg00580 and AtCg00690 and AtCg00700 | -
photosystem II | 2 H2O, water [chloroplast] + 4 H+, proton [chloroplast] + 4 Photon [chloroplast] + 2 Plastoquinone-9 [chloroplast] + 0.00847227 prot_G00024 [chloroplast] + 0.00585607 prot_G00137 [chloroplast] + 0.00852701 prot_G00232 [chloroplast] + 0.0043989 prot_G00284 [chloroplast] + 0.00411388 prot_G00503 [chloroplast] + 0.00354605 prot_G00579 [chloroplast] + 0.0105973 prot_G00800 [chloroplast] + 0.00334461 prot_G00816 [chloroplast] + 0.00747528 prot_G01199 [chloroplast] + 0.0033811 prot_G01664 [chloroplast] + 0.0118793 prot_G01726 [chloroplast] + 0.0170967 prot_G01731 [chloroplast] + 0.014829 prot_G01779 [chloroplast] + 0.0144323 prot_P56761 [chloroplast] + 0.00342562 prot_P56779 [chloroplast] + 0.00150243 prot_P56781 [chloroplast] + 0.0025454 prot_P56782 [chloroplast] + 0.00239724 prot_P56790 [chloroplast] + 0.00163125 prot_P60129 [chloroplast] + 0.00139477 prot_P61839 [chloroplast] + 0.00161446 prot_P62095 [chloroplast] + 0.00152104 prot_P62100 [chloroplast] + 0.00138054 prot_P62109 [chloroplast] + 0.00172321 prot_P62113 [chloroplast] => O2, oxygen [chloroplast] + 4 H+, proton [thylakoidLumen] + 2 Plastoquinol-9 [chloroplast] | several | 1.10.3.9 | ATTanz_1_CG10040 and ATTanz_1_CG10430 and ATTanz_1_CG11260 and ATTanz_1_CG11450 and ATTanz_1_1G15490 and ATTanz_1_1G42390 and ATTanz_1_1G59910 and ATTanz_1_1G70640 and ATTanz_1_2G14190 and ATTanz_1_2G29960 and ATTanz_1_3G30260 and ATTanz_1_3G46540 and ATTanz_1_4G14150 and AtCg00070 and AtCg00080 and AtCg00220 and AtCg00270 and AtCg00300 and AtCg00550 and AtCg00560 and AtCg00570 and AtCg00580 and AtCg00690 and AtCg00700 | -
photosystem II | 2 H2O, water [chloroplast] + 4 H+, proton [chloroplast] + 4 Photon [chloroplast] + 2 Plastoquinone-9 [chloroplast] + 0.00847227 prot_G00024 [chloroplast] + 0.00585607 prot_G00137 [chloroplast] + 0.00852701 prot_G00232 [chloroplast] + 0.0043989 prot_G00284 [chloroplast] + 0.00411388 prot_G00503 [chloroplast] + 0.00354605 prot_G00579 [chloroplast] + 0.0105973 prot_G00800 [chloroplast] + 0.00334461 prot_G00816 [chloroplast] + 0.00747528 prot_G01199 [chloroplast] + 0.0170967 prot_G01673 [chloroplast] + 0.0033811 prot_G01722 [chloroplast] + 0.0118793 prot_G01726 [chloroplast] + 0.014829 prot_G01779 [chloroplast] + 0.0144323 prot_P56761 [chloroplast] + 0.00342562 prot_P56779 [chloroplast] + 0.00150243 prot_P56781 [chloroplast] + 0.0025454 prot_P56782 [chloroplast] + 0.00239724 prot_P56790 [chloroplast] + 0.00163125 prot_P60129 [chloroplast] + 0.00139477 prot_P61839 [chloroplast] + 0.00161446 prot_P62095 [chloroplast] + 0.00152104 prot_P62100 [chloroplast] + 0.00138054 prot_P62109 [chloroplast] + 0.00172321 prot_P62113 [chloroplast] => O2, oxygen [chloroplast] + 4 H+, proton [thylakoidLumen] + 2 Plastoquinol-9 [chloroplast] | several | 1.10.3.9 | ATTanz_1_CG10040 and ATTanz_1_CG10430 and ATTanz_1_CG11250 and ATTanz_1_CG11460 and ATTanz_1_1G15490 and ATTanz_1_1G42390 and ATTanz_1_1G59910 and ATTanz_1_1G70640 and ATTanz_1_2G14190 and ATTanz_1_2G29960 and ATTanz_1_3G30260 and ATTanz_1_3G46540 and ATTanz_1_4G14150 and AtCg00070 and AtCg00080 and AtCg00220 and AtCg00270 and AtCg00300 and AtCg00550 and AtCg00560 and AtCg00570 and AtCg00580 and AtCg00690 and AtCg00700 | -
photosystem II | 2 H2O, water [chloroplast] + 4 H+, proton [chloroplast] + 4 Photon [chloroplast] + 2 Plastoquinone-9 [chloroplast] + 0.00847227 prot_G00024 [chloroplast] + 0.00585607 prot_G00137 [chloroplast] + 0.00852701 prot_G00232 [chloroplast] + 0.0043989 prot_G00284 [chloroplast] + 0.00411388 prot_G00503 [chloroplast] + 0.00354605 prot_G00579 [chloroplast] + 0.0105973 prot_G00800 [chloroplast] + 0.00334461 prot_G00816 [chloroplast] + 0.00747528 prot_G01199 [chloroplast] + 0.0106965 prot_G01588 [chloroplast] + 0.0266649 prot_G01619 [chloroplast] + 0.0170967 prot_G01717 [chloroplast] + 0.0033811 prot_G01740 [chloroplast] + 0.0144323 prot_P56761 [chloroplast] + 0.00342562 prot_P56779 [chloroplast] + 0.00150243 prot_P56781 [chloroplast] + 0.0025454 prot_P56782 [chloroplast] + 0.00239724 prot_P56790 [chloroplast] + 0.00163125 prot_P60129 [chloroplast] + 0.00139477 prot_P61839 [chloroplast] + 0.00161446 prot_P62095 [chloroplast] + 0.00152104 prot_P62100 [chloroplast] + 0.00138054 prot_P62109 [chloroplast] + 0.00172321 prot_P62113 [chloroplast] => O2, oxygen [chloroplast] + 4 H+, proton [thylakoidLumen] + 2 Plastoquinol-9 [chloroplast] | several | 1.10.3.9 | ATTanz_1_CG10360 and ATTanz_1_CG10500 and ATTanz_1_CG11150 and ATTanz_1_CG11160 and ATTanz_1_1G15490 and ATTanz_1_1G42390 and ATTanz_1_1G59910 and ATTanz_1_1G70640 and ATTanz_1_2G14190 and ATTanz_1_2G29960 and ATTanz_1_3G30260 and ATTanz_1_3G46540 and ATTanz_1_4G14150 and AtCg00070 and AtCg00080 and AtCg00220 and AtCg00270 and AtCg00300 and AtCg00550 and AtCg00560 and AtCg00570 and AtCg00580 and AtCg00690 and AtCg00700 | -
photosystem II | 2 H2O, water [chloroplast] + 4 H+, proton [chloroplast] + 4 Photon [chloroplast] + 2 Plastoquinone-9 [chloroplast] + 0.00847227 prot_G00024 [chloroplast] + 0.00585607 prot_G00137 [chloroplast] + 0.00852701 prot_G00232 [chloroplast] + 0.0043989 prot_G00284 [chloroplast] + 0.00411388 prot_G00503 [chloroplast] + 0.00354605 prot_G00579 [chloroplast] + 0.0105973 prot_G00800 [chloroplast] + 0.00334461 prot_G00816 [chloroplast] + 0.00747528 prot_G01199 [chloroplast] + 0.0033811 prot_G01636 [chloroplast] + 0.0266649 prot_G01696 [chloroplast] + 0.0118793 prot_G01706 [chloroplast] + 0.0167511 prot_G01767 [chloroplast] + 0.0144323 prot_P56761 [chloroplast] + 0.00342562 prot_P56779 [chloroplast] + 0.00150243 prot_P56781 [chloroplast] + 0.0025454 prot_P56782 [chloroplast] + 0.00239724 prot_P56790 [chloroplast] + 0.00163125 prot_P60129 [chloroplast] + 0.00139477 prot_P61839 [chloroplast] + 0.00161446 prot_P62095 [chloroplast] + 0.00152104 prot_P62100 [chloroplast] + 0.00138054 prot_P62109 [chloroplast] + 0.00172321 prot_P62113 [chloroplast] => O2, oxygen [chloroplast] + 4 H+, proton [thylakoidLumen] + 2 Plastoquinol-9 [chloroplast] | several | 1.10.3.9 | ATTanz_1_CG10190 and ATTanz_1_CG10590 and ATTanz_1_CG11040 and ATTanz_1_CG11350 and ATTanz_1_1G15490 and ATTanz_1_1G42390 and ATTanz_1_1G59910 and ATTanz_1_1G70640 and ATTanz_1_2G14190 and ATTanz_1_2G29960 and ATTanz_1_3G30260 and ATTanz_1_3G46540 and ATTanz_1_4G14150 and AtCg00070 and AtCg00080 and AtCg00220 and AtCg00270 and AtCg00300 and AtCg00550 and AtCg00560 and AtCg00570 and AtCg00580 and AtCg00690 and AtCg00700 | -
photosystem II | 2 H2O, water [chloroplast] + 4 H+, proton [chloroplast] + 4 Photon [chloroplast] + 2 Plastoquinone-9 [chloroplast] + 0.00847227 prot_G00024 [chloroplast] + 0.00585607 prot_G00137 [chloroplast] + 0.00852701 prot_G00232 [chloroplast] + 0.0043989 prot_G00284 [chloroplast] + 0.00411388 prot_G00503 [chloroplast] + 0.00354605 prot_G00579 [chloroplast] + 0.0105973 prot_G00800 [chloroplast] + 0.00334461 prot_G00816 [chloroplast] + 0.00747528 prot_G01199 [chloroplast] + 0.0170967 prot_G01601 [chloroplast] + 0.0266649 prot_G01696 [chloroplast] + 0.0118793 prot_G01706 [chloroplast] + 0.0033811 prot_G01765 [chloroplast] + 0.0144323 prot_P56761 [chloroplast] + 0.00342562 prot_P56779 [chloroplast] + 0.00150243 prot_P56781 [chloroplast] + 0.0025454 prot_P56782 [chloroplast] + 0.00239724 prot_P56790 [chloroplast] + 0.00163125 prot_P60129 [chloroplast] + 0.00139477 prot_P61839 [chloroplast] + 0.00161446 prot_P62095 [chloroplast] + 0.00152104 prot_P62100 [chloroplast] + 0.00138054 prot_P62109 [chloroplast] + 0.00172321 prot_P62113 [chloroplast] => O2, oxygen [chloroplast] + 4 H+, proton [thylakoidLumen] + 2 Plastoquinol-9 [chloroplast] | several | 1.10.3.9 | ATTanz_1_CG10190 and ATTanz_1_CG10590 and ATTanz_1_CG11030 and ATTanz_1_CG11360 and ATTanz_1_1G15490 and ATTanz_1_1G42390 and ATTanz_1_1G59910 and ATTanz_1_1G70640 and ATTanz_1_2G14190 and ATTanz_1_2G29960 and ATTanz_1_3G30260 and ATTanz_1_3G46540 and ATTanz_1_4G14150 and AtCg00070 and AtCg00080 and AtCg00220 and AtCg00270 and AtCg00300 and AtCg00550 and AtCg00560 and AtCg00570 and AtCg00580 and AtCg00690 and AtCg00700 | -
photosystem II | 2 H2O, water [chloroplast] + 4 H+, proton [chloroplast] + 4 Photon [chloroplast] + 2 Plastoquinone-9 [chloroplast] + 0.00847227 prot_G00024 [chloroplast] + 0.00585607 prot_G00137 [chloroplast] + 0.00852701 prot_G00232 [chloroplast] + 0.0043989 prot_G00284 [chloroplast] + 0.00411388 prot_G00503 [chloroplast] + 0.00354605 prot_G00579 [chloroplast] + 0.0105973 prot_G00800 [chloroplast] + 0.00334461 prot_G00816 [chloroplast] + 0.00747528 prot_G01199 [chloroplast] + 0.0033811 prot_G01568 [chloroplast] + 0.0266649 prot_G01696 [chloroplast] + 0.0118793 prot_G01706 [chloroplast] + 0.0170967 prot_G01731 [chloroplast] + 0.0144323 prot_P56761 [chloroplast] + 0.00342562 prot_P56779 [chloroplast] + 0.00150243 prot_P56781 [chloroplast] + 0.0025454 prot_P56782 [chloroplast] + 0.00239724 prot_P56790 [chloroplast] + 0.00163125 prot_P60129 [chloroplast] + 0.00139477 prot_P61839 [chloroplast] + 0.00161446 prot_P62095 [chloroplast] + 0.00152104 prot_P62100 [chloroplast] + 0.00138054 prot_P62109 [chloroplast] + 0.00172321 prot_P62113 [chloroplast] => O2, oxygen [chloroplast] + 4 H+, proton [thylakoidLumen] + 2 Plastoquinol-9 [chloroplast] | several | 1.10.3.9 | ATTanz_1_CG10190 and ATTanz_1_CG10590 and ATTanz_1_CG10940 and ATTanz_1_CG11450 and ATTanz_1_1G15490 and ATTanz_1_1G42390 and ATTanz_1_1G59910 and ATTanz_1_1G70640 and ATTanz_1_2G14190 and ATTanz_1_2G29960 and ATTanz_1_3G30260 and ATTanz_1_3G46540 and ATTanz_1_4G14150 and AtCg00070 and AtCg00080 and AtCg00220 and AtCg00270 and AtCg00300 and AtCg00550 and AtCg00560 and AtCg00570 and AtCg00580 and AtCg00690 and AtCg00700 | -
photosystem II | 2 H2O, water [chloroplast] + 4 H+, proton [chloroplast] + 4 Photon [chloroplast] + 2 Plastoquinone-9 [chloroplast] + 0.00847227 prot_G00024 [chloroplast] + 0.00585607 prot_G00137 [chloroplast] + 0.00852701 prot_G00232 [chloroplast] + 0.0043989 prot_G00284 [chloroplast] + 0.00411388 prot_G00503 [chloroplast] + 0.00354605 prot_G00579 [chloroplast] + 0.0105973 prot_G00800 [chloroplast] + 0.00334461 prot_G00816 [chloroplast] + 0.00747528 prot_G01199 [chloroplast] + 0.0170967 prot_G01639 [chloroplast] + 0.0266649 prot_G01696 [chloroplast] + 0.0118793 prot_G01706 [chloroplast] + 0.0033811 prot_G01722 [chloroplast] + 0.0144323 prot_P56761 [chloroplast] + 0.00342562 prot_P56779 [chloroplast] + 0.00150243 prot_P56781 [chloroplast] + 0.0025454 prot_P56782 [chloroplast] + 0.00239724 prot_P56790 [chloroplast] + 0.00163125 prot_P60129 [chloroplast] + 0.00139477 prot_P61839 [chloroplast] + 0.00161446 prot_P62095 [chloroplast] + 0.00152104 prot_P62100 [chloroplast] + 0.00138054 prot_P62109 [chloroplast] + 0.00172321 prot_P62113 [chloroplast] => O2, oxygen [chloroplast] + 4 H+, proton [thylakoidLumen] + 2 Plastoquinol-9 [chloroplast] | several | 1.10.3.9 | ATTanz_1_CG10190 and ATTanz_1_CG10590 and ATTanz_1_CG10930 and ATTanz_1_CG11460 and ATTanz_1_1G15490 and ATTanz_1_1G42390 and ATTanz_1_1G59910 and ATTanz_1_1G70640 and ATTanz_1_2G14190 and ATTanz_1_2G29960 and ATTanz_1_3G30260 and ATTanz_1_3G46540 and ATTanz_1_4G14150 and AtCg00070 and AtCg00080 and AtCg00220 and AtCg00270 and AtCg00300 and AtCg00550 and AtCg00560 and AtCg00570 and AtCg00580 and AtCg00690 and AtCg00700 | -
photosystem II | 2 H2O, water [chloroplast] + 4 H+, proton [chloroplast] + 4 Photon [chloroplast] + 2 Plastoquinone-9 [chloroplast] + 0.00847227 prot_G00024 [chloroplast] + 0.00585607 prot_G00137 [chloroplast] + 0.00852701 prot_G00232 [chloroplast] + 0.0043989 prot_G00284 [chloroplast] + 0.00411388 prot_G00503 [chloroplast] + 0.00354605 prot_G00579 [chloroplast] + 0.0105973 prot_G00800 [chloroplast] + 0.00334461 prot_G00816 [chloroplast] + 0.00747528 prot_G01199 [chloroplast] + 0.0162694 prot_G01576 [chloroplast] + 0.0106965 prot_G01588 [chloroplast] + 0.0266649 prot_G01619 [chloroplast] + 0.0033811 prot_G01684 [chloroplast] + 0.0144323 prot_P56761 [chloroplast] + 0.00342562 prot_P56779 [chloroplast] + 0.00150243 prot_P56781 [chloroplast] + 0.0025454 prot_P56782 [chloroplast] + 0.00239724 prot_P56790 [chloroplast] + 0.00163125 prot_P60129 [chloroplast] + 0.00139477 prot_P61839 [chloroplast] + 0.00161446 prot_P62095 [chloroplast] + 0.00152104 prot_P62100 [chloroplast] + 0.00138054 prot_P62109 [chloroplast] + 0.00172321 prot_P62113 [chloroplast] => O2, oxygen [chloroplast] + 4 H+, proton [thylakoidLumen] + 2 Plastoquinol-9 [chloroplast] | several | 1.10.3.9 | ATTanz_1_CG10360 and ATTanz_1_CG10500 and ATTanz_1_CG10730 and ATTanz_1_CG11570 and ATTanz_1_1G15490 and ATTanz_1_1G42390 and ATTanz_1_1G59910 and ATTanz_1_1G70640 and ATTanz_1_2G14190 and ATTanz_1_2G29960 and ATTanz_1_3G30260 and ATTanz_1_3G46540 and ATTanz_1_4G14150 and AtCg00070 and AtCg00080 and AtCg00220 and AtCg00270 and AtCg00300 and AtCg00550 and AtCg00560 and AtCg00570 and AtCg00580 and AtCg00690 and AtCg00700 | -
photosystem II | 2 H2O, water [chloroplast] + 4 H+, proton [chloroplast] + 4 Photon [chloroplast] + 2 Plastoquinone-9 [chloroplast] + 0.00847227 prot_G00024 [chloroplast] + 0.00585607 prot_G00137 [chloroplast] + 0.00852701 prot_G00232 [chloroplast] + 0.0043989 prot_G00284 [chloroplast] + 0.00411388 prot_G00503 [chloroplast] + 0.00354605 prot_G00579 [chloroplast] + 0.0105973 prot_G00800 [chloroplast] + 0.00334461 prot_G00816 [chloroplast] + 0.00747528 prot_G01199 [chloroplast] + 0.0118793 prot_G01575 [chloroplast] + 0.0033811 prot_G01664 [chloroplast] + 0.0170967 prot_G01673 [chloroplast] + 0.0266649 prot_G01698 [chloroplast] + 0.0144323 prot_P56761 [chloroplast] + 0.00342562 prot_P56779 [chloroplast] + 0.00150243 prot_P56781 [chloroplast] + 0.0025454 prot_P56782 [chloroplast] + 0.00239724 prot_P56790 [chloroplast] + 0.00163125 prot_P60129 [chloroplast] + 0.00139477 prot_P61839 [chloroplast] + 0.00161446 prot_P62095 [chloroplast] + 0.00152104 prot_P62100 [chloroplast] + 0.00138054 prot_P62109 [chloroplast] + 0.00172321 prot_P62113 [chloroplast] => O2, oxygen [chloroplast] + 4 H+, proton [thylakoidLumen] + 2 Plastoquinol-9 [chloroplast] | several | 1.10.3.9 | ATTanz_1_CG10110 and ATTanz_1_CG10540 and ATTanz_1_CG11250 and ATTanz_1_CG11260 and ATTanz_1_1G15490 and ATTanz_1_1G42390 and ATTanz_1_1G59910 and ATTanz_1_1G70640 and ATTanz_1_2G14190 and ATTanz_1_2G29960 and ATTanz_1_3G30260 and ATTanz_1_3G46540 and ATTanz_1_4G14150 and AtCg00070 and AtCg00080 and AtCg00220 and AtCg00270 and AtCg00300 and AtCg00550 and AtCg00560 and AtCg00570 and AtCg00580 and AtCg00690 and AtCg00700 | -
photosystem II | 2 H2O, water [chloroplast] + 4 H+, proton [chloroplast] + 4 Photon [chloroplast] + 2 Plastoquinone-9 [chloroplast] + 0.00847227 prot_G00024 [chloroplast] + 0.00585607 prot_G00137 [chloroplast] + 0.00852701 prot_G00232 [chloroplast] + 0.0043989 prot_G00284 [chloroplast] + 0.00411388 prot_G00503 [chloroplast] + 0.00354605 prot_G00579 [chloroplast] + 0.00334461 prot_G00816 [chloroplast] + 0.00721216 prot_G01079 [chloroplast] + 0.0106338 prot_G01365 [chloroplast] + 0.0106965 prot_G01588 [chloroplast] + 0.0266649 prot_G01619 [chloroplast] + 0.0170967 prot_G01717 [chloroplast] + 0.0033811 prot_G01765 [chloroplast] + 0.0144323 prot_P56761 [chloroplast] + 0.00342562 prot_P56779 [chloroplast] + 0.00150243 prot_P56781 [chloroplast] + 0.0025454 prot_P56782 [chloroplast] + 0.00239724 prot_P56790 [chloroplast] + 0.00163125 prot_P60129 [chloroplast] + 0.00139477 prot_P61839 [chloroplast] + 0.00161446 prot_P62095 [chloroplast] + 0.00152104 prot_P62100 [chloroplast] + 0.00138054 prot_P62109 [chloroplast] + 0.00172321 prot_P62113 [chloroplast] => O2, oxygen [chloroplast] + 4 H+, proton [thylakoidLumen] + 2 Plastoquinol-9 [chloroplast] | several | 1.10.3.9 | ATTanz_1_CG10360 and ATTanz_1_CG10500 and ATTanz_1_CG11150 and ATTanz_1_CG11360 and ATTanz_1_1G15490 and ATTanz_1_1G42390 and ATTanz_1_1G59910 and ATTanz_1_1G70640 and ATTanz_1_2G14190 and ATTanz_1_2G29960 and ATTanz_1_3G30260 and ATTanz_1_4G28350 and ATTanz_1_5G66040 and AtCg00070 and AtCg00080 and AtCg00220 and AtCg00270 and AtCg00300 and AtCg00550 and AtCg00560 and AtCg00570 and AtCg00580 and AtCg00690 and AtCg00700 | -
photosystem II | 2 H2O, water [chloroplast] + 4 H+, proton [chloroplast] + 4 Photon [chloroplast] + 2 Plastoquinone-9 [chloroplast] + 0.00847227 prot_G00024 [chloroplast] + 0.00585607 prot_G00137 [chloroplast] + 0.00852701 prot_G00232 [chloroplast] + 0.0043989 prot_G00284 [chloroplast] + 0.00411388 prot_G00503 [chloroplast] + 0.00354605 prot_G00579 [chloroplast] + 0.0105973 prot_G00800 [chloroplast] + 0.00334461 prot_G00816 [chloroplast] + 0.00747528 prot_G01199 [chloroplast] + 0.0118793 prot_G01575 [chloroplast] + 0.0266649 prot_G01698 [chloroplast] + 0.0033811 prot_G01740 [chloroplast] + 0.0167511 prot_G01767 [chloroplast] + 0.0144323 prot_P56761 [chloroplast] + 0.00342562 prot_P56779 [chloroplast] + 0.00150243 prot_P56781 [chloroplast] + 0.0025454 prot_P56782 [chloroplast] + 0.00239724 prot_P56790 [chloroplast] + 0.00163125 prot_P60129 [chloroplast] + 0.00139477 prot_P61839 [chloroplast] + 0.00161446 prot_P62095 [chloroplast] + 0.00152104 prot_P62100 [chloroplast] + 0.00138054 prot_P62109 [chloroplast] + 0.00172321 prot_P62113 [chloroplast] => O2, oxygen [chloroplast] + 4 H+, proton [thylakoidLumen] + 2 Plastoquinol-9 [chloroplast] | several | 1.10.3.9 | ATTanz_1_CG10110 and ATTanz_1_CG10540 and ATTanz_1_CG11160 and ATTanz_1_CG11350 and ATTanz_1_1G15490 and ATTanz_1_1G42390 and ATTanz_1_1G59910 and ATTanz_1_1G70640 and ATTanz_1_2G14190 and ATTanz_1_2G29960 and ATTanz_1_3G30260 and ATTanz_1_3G46540 and ATTanz_1_4G14150 and AtCg00070 and AtCg00080 and AtCg00220 and AtCg00270 and AtCg00300 and AtCg00550 and AtCg00560 and AtCg00570 and AtCg00580 and AtCg00690 and AtCg00700 | -
photosystem II | 2 H2O, water [chloroplast] + 4 H+, proton [chloroplast] + 4 Photon [chloroplast] + 2 Plastoquinone-9 [chloroplast] + 0.00847227 prot_G00024 [chloroplast] + 0.00585607 prot_G00137 [chloroplast] + 0.00852701 prot_G00232 [chloroplast] + 0.0043989 prot_G00284 [chloroplast] + 0.00411388 prot_G00503 [chloroplast] + 0.00354605 prot_G00579 [chloroplast] + 0.0105973 prot_G00800 [chloroplast] + 0.00334461 prot_G00816 [chloroplast] + 0.00747528 prot_G01199 [chloroplast] + 0.0118793 prot_G01575 [chloroplast] + 0.0266649 prot_G01698 [chloroplast] + 0.0170967 prot_G01717 [chloroplast] + 0.0033811 prot_G01765 [chloroplast] + 0.0144323 prot_P56761 [chloroplast] + 0.00342562 prot_P56779 [chloroplast] + 0.00150243 prot_P56781 [chloroplast] + 0.0025454 prot_P56782 [chloroplast] + 0.00239724 prot_P56790 [chloroplast] + 0.00163125 prot_P60129 [chloroplast] + 0.00139477 prot_P61839 [chloroplast] + 0.00161446 prot_P62095 [chloroplast] + 0.00152104 prot_P62100 [chloroplast] + 0.00138054 prot_P62109 [chloroplast] + 0.00172321 prot_P62113 [chloroplast] => O2, oxygen [chloroplast] + 4 H+, proton [thylakoidLumen] + 2 Plastoquinol-9 [chloroplast] | several | 1.10.3.9 | ATTanz_1_CG10110 and ATTanz_1_CG10540 and ATTanz_1_CG11150 and ATTanz_1_CG11360 and ATTanz_1_1G15490 and ATTanz_1_1G42390 and ATTanz_1_1G59910 and ATTanz_1_1G70640 and ATTanz_1_2G14190 and ATTanz_1_2G29960 and ATTanz_1_3G30260 and ATTanz_1_3G46540 and ATTanz_1_4G14150 and AtCg00070 and AtCg00080 and AtCg00220 and AtCg00270 and AtCg00300 and AtCg00550 and AtCg00560 and AtCg00570 and AtCg00580 and AtCg00690 and AtCg00700 | -
photosystem II | 2 H2O, water [chloroplast] + 4 H+, proton [chloroplast] + 4 Photon [chloroplast] + 2 Plastoquinone-9 [chloroplast] + 0.00847227 prot_G00024 [chloroplast] + 0.00585607 prot_G00137 [chloroplast] + 0.00852701 prot_G00232 [chloroplast] + 0.0043989 prot_G00284 [chloroplast] + 0.00411388 prot_G00503 [chloroplast] + 0.00354605 prot_G00579 [chloroplast] + 0.0105973 prot_G00800 [chloroplast] + 0.00334461 prot_G00816 [chloroplast] + 0.00747528 prot_G01199 [chloroplast] + 0.0106965 prot_G01588 [chloroplast] + 0.0266649 prot_G01619 [chloroplast] + 0.0033811 prot_G01636 [chloroplast] + 0.0170967 prot_G01673 [chloroplast] + 0.0144323 prot_P56761 [chloroplast] + 0.00342562 prot_P56779 [chloroplast] + 0.00150243 prot_P56781 [chloroplast] + 0.0025454 prot_P56782 [chloroplast] + 0.00239724 prot_P56790 [chloroplast] + 0.00163125 prot_P60129 [chloroplast] + 0.00139477 prot_P61839 [chloroplast] + 0.00161446 prot_P62095 [chloroplast] + 0.00152104 prot_P62100 [chloroplast] + 0.00138054 prot_P62109 [chloroplast] + 0.00172321 prot_P62113 [chloroplast] => O2, oxygen [chloroplast] + 4 H+, proton [thylakoidLumen] + 2 Plastoquinol-9 [chloroplast] | several | 1.10.3.9 | ATTanz_1_CG10360 and ATTanz_1_CG10500 and ATTanz_1_CG11040 and ATTanz_1_CG11250 and ATTanz_1_1G15490 and ATTanz_1_1G42390 and ATTanz_1_1G59910 and ATTanz_1_1G70640 and ATTanz_1_2G14190 and ATTanz_1_2G29960 and ATTanz_1_3G30260 and ATTanz_1_3G46540 and ATTanz_1_4G14150 and AtCg00070 and AtCg00080 and AtCg00220 and AtCg00270 and AtCg00300 and AtCg00550 and AtCg00560 and AtCg00570 and AtCg00580 and AtCg00690 and AtCg00700 | -
photosystem II | 2 H2O, water [chloroplast] + 4 H+, proton [chloroplast] + 4 Photon [chloroplast] + 2 Plastoquinone-9 [chloroplast] + 0.00847227 prot_G00024 [chloroplast] + 0.00585607 prot_G00137 [chloroplast] + 0.00852701 prot_G00232 [chloroplast] + 0.0043989 prot_G00284 [chloroplast] + 0.00411388 prot_G00503 [chloroplast] + 0.00354605 prot_G00579 [chloroplast] + 0.0105973 prot_G00800 [chloroplast] + 0.00334461 prot_G00816 [chloroplast] + 0.00747528 prot_G01199 [chloroplast] + 0.0106965 prot_G01588 [chloroplast] + 0.0170967 prot_G01601 [chloroplast] + 0.0266649 prot_G01619 [chloroplast] + 0.0033811 prot_G01664 [chloroplast] + 0.0144323 prot_P56761 [chloroplast] + 0.00342562 prot_P56779 [chloroplast] + 0.00150243 prot_P56781 [chloroplast] + 0.0025454 prot_P56782 [chloroplast] + 0.00239724 prot_P56790 [chloroplast] + 0.00163125 prot_P60129 [chloroplast] + 0.00139477 prot_P61839 [chloroplast] + 0.00161446 prot_P62095 [chloroplast] + 0.00152104 prot_P62100 [chloroplast] + 0.00138054 prot_P62109 [chloroplast] + 0.00172321 prot_P62113 [chloroplast] => O2, oxygen [chloroplast] + 4 H+, proton [thylakoidLumen] + 2 Plastoquinol-9 [chloroplast] | several | 1.10.3.9 | ATTanz_1_CG10360 and ATTanz_1_CG10500 and ATTanz_1_CG11030 and ATTanz_1_CG11260 and ATTanz_1_1G15490 and ATTanz_1_1G42390 and ATTanz_1_1G59910 and ATTanz_1_1G70640 and ATTanz_1_2G14190 and ATTanz_1_2G29960 and ATTanz_1_3G30260 and ATTanz_1_3G46540 and ATTanz_1_4G14150 and AtCg00070 and AtCg00080 and AtCg00220 and AtCg00270 and AtCg00300 and AtCg00550 and AtCg00560 and AtCg00570 and AtCg00580 and AtCg00690 and AtCg00700 | -
photosystem II | 2 H2O, water [chloroplast] + 4 H+, proton [chloroplast] + 4 Photon [chloroplast] + 2 Plastoquinone-9 [chloroplast] + 0.00847227 prot_G00024 [chloroplast] + 0.00585607 prot_G00137 [chloroplast] + 0.00852701 prot_G00232 [chloroplast] + 0.0043989 prot_G00284 [chloroplast] + 0.00411388 prot_G00503 [chloroplast] + 0.00354605 prot_G00579 [chloroplast] + 0.0105973 prot_G00800 [chloroplast] + 0.00334461 prot_G00816 [chloroplast] + 0.00747528 prot_G01199 [chloroplast] + 0.0033811 prot_G01568 [chloroplast] + 0.0106965 prot_G01588 [chloroplast] + 0.0266649 prot_G01619 [chloroplast] + 0.0167511 prot_G01767 [chloroplast] + 0.0144323 prot_P56761 [chloroplast] + 0.00342562 prot_P56779 [chloroplast] + 0.00150243 prot_P56781 [chloroplast] + 0.0025454 prot_P56782 [chloroplast] + 0.00239724 prot_P56790 [chloroplast] + 0.00163125 prot_P60129 [chloroplast] + 0.00139477 prot_P61839 [chloroplast] + 0.00161446 prot_P62095 [chloroplast] + 0.00152104 prot_P62100 [chloroplast] + 0.00138054 prot_P62109 [chloroplast] + 0.00172321 prot_P62113 [chloroplast] => O2, oxygen [chloroplast] + 4 H+, proton [thylakoidLumen] + 2 Plastoquinol-9 [chloroplast] | several | 1.10.3.9 | ATTanz_1_CG10360 and ATTanz_1_CG10500 and ATTanz_1_CG10940 and ATTanz_1_CG11350 and ATTanz_1_1G15490 and ATTanz_1_1G42390 and ATTanz_1_1G59910 and ATTanz_1_1G70640 and ATTanz_1_2G14190 and ATTanz_1_2G29960 and ATTanz_1_3G30260 and ATTanz_1_3G46540 and ATTanz_1_4G14150 and AtCg00070 and AtCg00080 and AtCg00220 and AtCg00270 and AtCg00300 and AtCg00550 and AtCg00560 and AtCg00570 and AtCg00580 and AtCg00690 and AtCg00700 | -
photosystem II | 2 H2O, water [chloroplast] + 4 H+, proton [chloroplast] + 4 Photon [chloroplast] + 2 Plastoquinone-9 [chloroplast] + 0.00847227 prot_G00024 [chloroplast] + 0.00585607 prot_G00137 [chloroplast] + 0.00852701 prot_G00232 [chloroplast] + 0.0043989 prot_G00284 [chloroplast] + 0.00411388 prot_G00503 [chloroplast] + 0.00354605 prot_G00579 [chloroplast] + 0.0105973 prot_G00800 [chloroplast] + 0.00334461 prot_G00816 [chloroplast] + 0.00747528 prot_G01199 [chloroplast] + 0.0106965 prot_G01588 [chloroplast] + 0.0266649 prot_G01619 [chloroplast] + 0.0170967 prot_G01639 [chloroplast] + 0.0033811 prot_G01765 [chloroplast] + 0.0144323 prot_P56761 [chloroplast] + 0.00342562 prot_P56779 [chloroplast] + 0.00150243 prot_P56781 [chloroplast] + 0.0025454 prot_P56782 [chloroplast] + 0.00239724 prot_P56790 [chloroplast] + 0.00163125 prot_P60129 [chloroplast] + 0.00139477 prot_P61839 [chloroplast] + 0.00161446 prot_P62095 [chloroplast] + 0.00152104 prot_P62100 [chloroplast] + 0.00138054 prot_P62109 [chloroplast] + 0.00172321 prot_P62113 [chloroplast] => O2, oxygen [chloroplast] + 4 H+, proton [thylakoidLumen] + 2 Plastoquinol-9 [chloroplast] | several | 1.10.3.9 | ATTanz_1_CG10360 and ATTanz_1_CG10500 and ATTanz_1_CG10930 and ATTanz_1_CG11360 and ATTanz_1_1G15490 and ATTanz_1_1G42390 and ATTanz_1_1G59910 and ATTanz_1_1G70640 and ATTanz_1_2G14190 and ATTanz_1_2G29960 and ATTanz_1_3G30260 and ATTanz_1_3G46540 and ATTanz_1_4G14150 and AtCg00070 and AtCg00080 and AtCg00220 and AtCg00270 and AtCg00300 and AtCg00550 and AtCg00560 and AtCg00570 and AtCg00580 and AtCg00690 and AtCg00700 | -

Subsystem: Lightreactions